E. coli iJR904 (bioasp/meneco): Tyrosine, Tryptophan, and Phenylalanine Metabolism
Organism: Escherichia coli str. K-12 substr. MG1655
17 reactions and 18 genes.

1. phenylalanine transaminase (PHETA1), EC 2.6.1.58
   2-Oxoglutarate + L-Phenylalanine <=> L-Glutamate + Phenylpyruvate  (cytosol)
   Genes: (ilvE [b3770]) or (tyrB [b4054]) or (aspC [b0928])

2. tyrosine transaminase (TYRTA), EC 2.6.1.5
   2-Oxoglutarate + L-Tyrosine <=> 3-(4-Hydroxyphenyl)pyruvate + L-Glutamate  (cytosol)
   Genes: (tyrB [b4054]) or (aspC [b0928])

3. indole-3-glycerol-phosphate synthase (IGPS), EC 4.1.1.48
   1-(2-Carboxyphenylamino)-1-deoxy-D-ribulose 5-phosphate + H+ => C'-(3-Indolyl)-glycerol 3-phosphate + CO2 + H2O  (cytosol)
   Genes: trpC [b1262]

4. tryptophan synthase (indoleglycerol phosphate) (TRPS3), EC 4.2.1.20
   C'-(3-Indolyl)-glycerol 3-phosphate => Glyceraldehyde 3-phosphate + Indole  (cytosol)
   Genes: trpA [b1260] and trpB [b1261]

5. tryptophan synthase (indole) (TRPS2), EC 4.2.1.20
   Indole + L-Serine => H2O + L-Tryptophan  (cytosol)
   Genes: trpA [b1260] and trpB [b1261]

6. Tryptophanase (L-tryptophan) (TRPAS2), EC 4.1.99.1
   H2O + L-Tryptophan <=> Indole + Ammonium + Pyruvate  (cytosol)
   Genes: tnaA [b3708]

7. tryptophan synthase (indoleglycerol phosphate) (TRPS1), EC 4.2.1.20
   C'-(3-Indolyl)-glycerol 3-phosphate + L-Serine => Glyceraldehyde 3-phosphate + H2O + L-Tryptophan  (cytosol)
   Genes: trpA [b1260] and trpB [b1261]

8. _3-dehydroquinate synthase (DHQS), EC 4.2.3.4
   2-Dehydro-3-deoxy-D-arabino-heptonate 7-phosphate => 3-Dehydroquinate + Phosphate  (cytosol)
   Genes: aroB [b3389]

9. _3-dehydroquinate dehydratase (DHQD), EC 4.2.1.10
   3-Dehydroquinate <=> 3-Dehydroshikimate + H2O  (cytosol)
   Genes: aroD [b1693]

10. shikimate dehydrogenase (SHK3Dr), EC 1.1.1.25
   3-Dehydroshikimate + H+ + Nicotinamide adenine dinucleotide phosphate - reduced <=> Nicotinamide adenine dinucleotide phosphate + Shikimate  (cytosol)
   Genes: (aroE [b3281]) or (ydiB [b1692])

11. shikimate kinase (SHKK), EC 2.7.1.71
   ATP + Shikimate => ADP + H+ + Shikimate 5-phosphate  (cytosol)
   Genes: (aroK [b3390]) or (aroL [b0388])

12. _3-phosphoshikimate 1-carboxyvinyltransferase (PSCVT), EC 2.5.1.19
   Phosphoenolpyruvate + Shikimate 5-phosphate <=> 5-O-(1-Carboxyvinyl)-3-phosphoshikimate + Phosphate  (cytosol)
   Genes: aroA [b0908]

13. chorismate mutase (CHORM), EC 5.4.99.5
   chorismate => Prephenate  (cytosol)
   Genes: (tyrA [b2600]) or (pheA [b2599])

14. prephenate dehydrogenase (PPND), EC 1.3.1.12
   Nicotinamide adenine dinucleotide + Prephenate => 3-(4-Hydroxyphenyl)pyruvate + CO2 + Nicotinamide adenine dinucleotide - reduced  (cytosol)
   Genes: tyrA [b2600]

15. prephenate dehydratase (PPNDH), EC 4.2.1.51
   H+ + Prephenate => CO2 + H2O + Phenylpyruvate  (cytosol)
   Genes: pheA [b2599]

16. anthranilate synthase (ANS), EC 4.1.3.27
   chorismate + L-Glutamine => Anthranilate + L-Glutamate + H+ + Pyruvate  (cytosol)
   Genes: (trpE [b1264]) and (trpD [b1263])

17. anthranilate phosphoribosyltransferase (ANPRT), EC 2.4.2.18
   Anthranilate + 5-Phospho-alpha-D-ribose 1-diphosphate => Diphosphate + N-(5-Phospho-D-ribosyl)anthranilate  (cytosol)
   Genes: trpD [b1263]

Genes: ilvE, tyrB, aspC, aroA, trpA, trpB, tyrA, aroK, aroL, aroE, ydiB, trpC, trpD, aroB, pheA, tnaA, trpE, aroD